Cyanoamino acid metabolism in Streptococcus intermedius (strain JTH08)
Subsystem of Path2Models BMID000000142438, a genome-scale metabolic model of Streptococcus intermedius (strain JTH08). It holds 3 reactions and 2 genes.
The model assigns no subsystems; reactions are grouped by the KEGG pathway of their KEGG reaction, so a group may be only a fragment of its pathway. Arrows are two-way because the pipeline did not curate directions.

- (6R)-5,10-methylenetetrahydrofolate + H2O + glycine <-> L-serine + (6S)-5,6,7,8-tetrahydrofolate in the intracellular. 5,10-Methylenetetrahydrofolate:glycine hydroxymethyltransferase (EC 2.1.2.1), encoded by SCIM_0861.
- NH4(+) + L-aspartate(1-) <-> L-asparagine zwitterion + H2O in the intracellular. L-Asparagine amidohydrolase (EC 3.5.1.1, 3.5.1.38, 3.5.5.4), encoded by SCIM_1289.
- H(+) + diphosphate(3-) + AMP + L-asparagine zwitterion <-> NH4(+) + ATP + L-aspartate(1-) in the intracellular. L-aspartate:ammonia ligase (AMP-forming) (EC 6.3.1.1, 6.3.5.4), encoded by SCIM_1289.